A KEGG organism pathway
Organism: Capnocytophaga sp. H2931 (Prokaryotes > Bacteria > Bacteroidota > Capnocytophaga)
The steps and any description are KEGG's general ones. This genome's genes are matched to them by orthology.

Reaction sequence 1 (genes listed for only part of it):
(1) 3-Phospho-D-glycerate => 3-Phosphonooxypyruvate. 3-Phospho-D-glycerate + NAD+ <=> 3-Phosphonooxypyruvate + NADH + H+ (R01513, EC 1.1.1.95). Catalysed by D-3-phosphoglycerate dehydrogenase / 2-oxoglutarate reductase: CGC52_09130, CGC52_10820.
(2) 3-Phosphonooxypyruvate => O-Phospho-L-serine. O-Phospho-L-serine + 2-Oxoglutarate <=> 3-Phosphonooxypyruvate + L-Glutamate (R04173, EC 2.6.1.52). Catalysed by phosphoserine aminotransferase: CGC52_02135.
(3) O-Phospho-L-serine => L-Serine. Reaction R00582. No gene is listed for this step.

Reaction sequence 2 (genes listed for only part of it):
(1) Formaldehyde => Glycerone. Reaction R01440. No gene is listed for this step.
(2) Glycerone => Glycerone phosphate. Reaction R01011. No gene is listed for this step.
(3) Glycerone phosphate <=> D-Fructose 1,6-bisphosphate. D-Fructose 1,6-bisphosphate <=> Glycerone phosphate + D-Glyceraldehyde 3-phosphate (R01068, EC 4.1.2.13). Catalysed by fructose-bisphosphate aldolase, class II: CGC52_00420.
(4) D-Fructose 1,6-bisphosphate => D-Fructose 6-phosphate. D-Fructose 1,6-bisphosphate + H2O <=> D-Fructose 6-phosphate + Orthophosphate (R00762, EC 3.1.3.11). Catalysed by fructose-1,6-bisphosphatase I: CGC52_07045.

Further reactions:
Glycine => L-Serine. 5,10-Methylenetetrahydrofolate + Glycine + H2O <=> Tetrahydrofolate + L-Serine (R00945, EC 2.1.2.1). Catalysed by glycine hydroxymethyltransferase: glyA (CGC52_00540).
2-Phospho-D-glycerate <=> Phosphoenolpyruvate. 2-Phospho-D-glycerate <=> Phosphoenolpyruvate + H2O (R00658, EC 4.2.1.11). Catalysed by enolase 1/2/3: CGC52_09990.
Phosphoenolpyruvate => Oxaloacetate. Orthophosphate + Oxaloacetate <=> H2O + Phosphoenolpyruvate + CO2 (R00345, EC 4.1.1.31). Catalysed by phosphoenolpyruvate carboxylase: CGC52_04395.
Oxaloacetate => (S)-Malate. (S)-Malate + NAD+ <=> Oxaloacetate + NADH + H+ (R00342, EC 1.1.1.37). Catalysed by malate dehydrogenase: mdh (CGC52_04375).
Coenzyme M 7-mercaptoheptanoylthreonine-phosphate heterodisulfide => Coenzyme B + Coenzyme M. Coenzyme M 7-mercaptoheptanoylthreonine-phosphate heterodisulfide + Dihydromethanophenazine <=> Coenzyme B + Coenzyme M + Methanophenazine (R04540, EC 1.8.98.1). Catalysed by heterodisulfide reductase subunit D: CGC52_10695.
Acetate <=> Acetyl phosphate. ATP + Acetate <=> ADP + Acetyl phosphate (R00315, EC 2.7.2.1). Catalysed by acetate kinase: CGC52_10805.
Acetyl phosphate <=> Acetyl-CoA. Acetyl-CoA + Orthophosphate <=> CoA + Acetyl phosphate (R00230, EC 2.3.1.8). Catalysed by phosphate acetyltransferase: CGC52_10800.
Acetate <=> Acetyl-CoA. ATP + Acetate + CoA <=> AMP + Diphosphate + Acetyl-CoA (R00235, EC 6.2.1.1). Catalysed by acetyl-CoA synthetase: acs (CGC52_08880).
(2R)-3-Sulfolactate => 3-Sulfopyruvate. (2R)-3-Sulfolactate + NAD+ <=> 3-Sulfopyruvate + NADH + H+ (R07136, EC 1.1.1.37). Catalysed by malate dehydrogenase: mdh.
D-Fructose 6-phosphate => D-Fructose 1,6-bisphosphate. ATP + D-Fructose 6-phosphate <=> ADP + D-Fructose 1,6-bisphosphate (R00756, EC 2.7.1.11). Catalysed by 6-phosphofructokinase 1: pfkA (CGC52_00765).
L-Serine => 5,10-Methylenetetrahydromethanopterin. L-Serine + 5,6,7,8-Tetrahydromethanopterin <=> 5,10-Methylenetetrahydromethanopterin + Glycine + H2O (R09099, EC 2.1.2.1). Catalysed by glycine hydroxymethyltransferase: glyA.
2-Phospho-D-glycerate <=> 3-Phospho-D-glycerate (R01518, EC 5.4.2.11). Catalysed by 2,3-bisphosphoglycerate-dependent phosphoglycerate mutase: gpmA (CGC52_01675).

This pathway is Methane metabolism - Capnocytophaga sp. H2931.
KEGG pathway capq00680
Class: Metabolism > Energy metabolism

Methane is metabolized principally by methanotrophs and methanogens in the global carbon cycle. Methanotrophs consume methane as the only source of carbon, while methanogens produce methane as a metabolic byproduct. Methylotrophs, which are microorganisms that can obtain energy for growth by oxidizing one-carbon compounds, such as methanol and methane, are situated between methanotrophs and methanogens. Methanogens can obtain energy for growth by converting a limited number of substrates to methane under anaerobic conditions. Three types of methanogenic pathways are known: CO2 to methane, methanol to methane, and acetate to methane. Methanogens use 2-mercaptoethanesulfonate (CoM; coenzyme M) as the terminal methyl carrier in methanogenesis and have four enzymes for CoM biosynthesis. Coenzyme B-Coenzyme M heterodisulfide reductase (Hdr), requiring for the final reaction steps of methanogenic pathway, is divided into two types: cytoplasmic HdrABC in most methanogens and membrane-bound HdrED in Methanosarcina species. In methanotrophs and methyltrophs methane is oxidized to form formaldehyde, which is at the diverging point for further oxidation to CO2 for energy source and assimilation for biosynthesis. There are three pathways that convert formaldehyde to C2 or C3 compounds: serine pathway, ribulose monophosphate pathway, and xylulose monophosphate pathway. The first two pathways are found in prokaryotes and the third is found in yeast. As a special case of methylotrophs, various amines can be used as carbon sources in trimethylamine metabolism.
